Glycine, serine and threonine metabolism in Alistipes finegoldii DSM 17242
Subsystem of KBase model GCF_000265365.1, a genome-scale metabolic model of Alistipes finegoldii DSM 17242. It holds 17 reactions and 19 genes.
The model file names no subsystems; reactions are grouped by the subsystem or pathway that their identifiers have in BiGG, VMH, KEGG or MetaCyc, so a group may be only a fragment of its pathway.

- ATP + L-Aspartate <=> ADP + 4-Phospho-L-aspartate in the cytosol. ATP:L-aspartate 4-phosphotransferase (EC 2.7.2.4), encoded by ALFI_RS04475. KEGG R00480.
- NADPH + H+ + 4-Phospho-L-aspartate => NADP + Phosphate + L-Aspartate4-semialdehyde in the cytosol. L-Aspartate-4-semialdehyde:NADP+ oxidoreductase (phosphorylating) (EC 1.2.1.11), encoded by ALFI_RS04450. KEGG R02291.
- NAD + L-Homoserine <=> NADH + H+ + L-Aspartate4-semialdehyde in the cytosol. L-Homoserine:NAD+ oxidoreductase (EC 1.1.1.3), encoded by ALFI_RS15865. KEGG R01773.
- NADP + L-Homoserine <=> NADPH + H+ + L-Aspartate4-semialdehyde in the cytosol. L-Homoserine:NADP+ oxidoreductase (EC 1.1.1.3), encoded by ALFI_RS15865. KEGG R01775.
- ATP + L-Homoserine <=> ADP + H+ + O-Phospho-L-homoserine in the cytosol. ATP:L-homoserine O-phosphotransferase (EC 2.7.1.39), encoded by ALFI_RS07135. KEGG R01771.
- H2O + O-Phospho-L-homoserine => Phosphate + L-Threonine in the cytosol. O-phospho-L-homoserine phosphate-lyase (adding water;L-threonine-forming) (EC 4.2.3.1, 4.2.99.2), encoded by ALFI_RS14740 and ALFI_RS07130. KEGG R01466.
- NAD + L-Threonine <=> NADH + H+ + L-2-Amino-acetoacetate in the cytosol. L-Threonine:NAD+ oxidoreductase (EC 1.1.1.103), encoded by ALFI_RS05775. KEGG R01465.
- Acetyl-CoA + Glycine <=> CoA + L-2-Amino-acetoacetate in the cytosol. Acetyl-CoA:glycine C-acetyltransferase (EC 2.3.1.29), encoded by ALFI_RS05985 and ALFI_RS07180. KEGG R00371.
- H2O + phosphoserine => Phosphate + L-Serine in the cytosol. O-phospho-L-serine phosphohydrolase (EC 3.1.3.3), encoded by ALFI_RS13690. KEGG R00582.
- L-Serine => NH3 + Pyruvate in the cytosol. L-serine ammonia-lyase (EC 4.2.1.13, 4.3.1.17, 4.3.1.19), encoded by ALFI_RS10025. KEGG R00220.
- H2O + Glycine + 5-10-Methylenetetrahydrofolate <=> L-Serine + Tetrahydrofolate in the cytosol. 5,10-Methylenetetrahydrofolate:glycine hydroxymethyltransferase (EC 2.1.2.1), encoded by ALFI_RS15000. KEGG R00945.
- Tetrahydrofolate + S-Aminomethyldihydrolipoylprotein => NH3 + 5-10-Methylenetetrahydrofolate + Dihydrolipolprotein in the cytosol. S-aminomethyldihydrolipoylprotein:(6S)-tetrahydrofolate aminomethyltransferase (ammonia-forming) (EC 2.1.2.10), encoded by ALFI_RS09725 and ALFI_RS04605. KEGG R04125.
- NAD + Dihydrolipolprotein <=> NADH + H+ + Lipoylprotein in the cytosol. dihydrolipoylprotein:NAD+ oxidoreductase (EC 1.8.1.4), encoded by ALFI_RS16060 or (ALFI_RS04605 and ALFI_RS05550) or ALFI_RS04605. KEGG R03815.
- Glycine + H+ + Lipoylprotein => CO2 + S-Aminomethyldihydrolipoylprotein in the cytosol. glycine:lipoylprotein oxidoreductase (decarboxylating and acceptor-aminomethylating) (EC 1.4.4.2), encoded by ALFI_RS05550. KEGG R03425.
- NAD + 3-Phosphoglycerate <=> NADH + H+ + 3-Phosphonooxypyruvate in the cytosol. 3-Phospho-D-glycerate:NAD+ 2-oxidoreductase (EC 1.1.1.95), encoded by ALFI_RS15975 and ALFI_RS14435. KEGG R01513.
- 2-Oxoglutarate + phosphoserine <=> L-Glutamate + 3-Phosphonooxypyruvate in the cytosol. 3-Phosphoserine:2-oxoglutarate aminotransferase (EC 2.6.1.52), encoded by ALFI_RS15980. KEGG R04173.
- Glycine + H+ + Succinyl-CoA => CoA + CO2 + 5-Aminolevulinate in the cytosol. Succinyl-CoA:glycine C-succinyl-transferase(decarboxylating) (EC 2.3.1.37), no gene assigned. KEGG R00830.

Genes: ALFI_RS10025, ALFI_RS16060, ALFI_RS04605, ALFI_RS05550, ALFI_RS04475, ALFI_RS15000, ALFI_RS15865, ALFI_RS04450, ALFI_RS07135, ALFI_RS13690, ALFI_RS14740, ALFI_RS07130, ALFI_RS15975, ALFI_RS14435, ALFI_RS09725, ALFI_RS05775, ALFI_RS05985, ALFI_RS07180, ALFI_RS15980